Anabaena_sp__90_net_KBase_model (jackmeersman/ComputationalBiologyResearch): Transport
Organism: Anabaena sp. 90
95 reactions and 97 genes.
The model file names no subsystems; reactions are grouped by the subsystem or pathway that their identifiers have in BiGG, VMH, KEGG or MetaCyc, so a group may be only a fragment of its pathway.

1. ADNt2r (rxn05318_c0)
   H+ [extracellular_0] + Adenosine [extracellular_0] <-> H+ [cytosol_0] + Adenosine [cytosol_0]
   Genes: kb|g.26751.CDS.114

2. nitrite transport in via proton symport reversible (rxn05625_c0)
   H+ [extracellular_0] + Nitrite [extracellular_0] <-> H+ [cytosol_0] + Nitrite [cytosol_0]
   Genes: kb|g.26751.CDS.4322

3. Nitrate reductase (Menaquinol-8) (rxn10121_c0)
   2 H+ [cytosol_0] + Nitrate [cytosol_0] + Menaquinol 8 [cytosol_0] <-> H2O [cytosol_0] + 2 H+ [extracellular_0] + Nitrite [cytosol_0] + Menaquinone 8 [cytosol_0]
   Genes: kb|g.26751.CDS.4438

4. NADH dehydrogenase (menaquinone-8 & 2 protons) (rxn10123_c0), EC 1.6.5.3
   NADH [cytosol_0] + 3 H+ [cytosol_0] + Menaquinone 8 [cytosol_0] -> NAD [cytosol_0] + 2 H+ [extracellular_0] + Menaquinol 8 [cytosol_0]
   Genes: (kb|g.26751.CDS.2537 or kb|g.26751.CDS.4641) and (kb|g.26751.CDS.4313) and (kb|g.26751.CDS.2463) and (kb|g.26751.CDS.4948) and (kb|g.26751.CDS.275 or kb|g.26751.CDS.522 or kb|g.26751.CDS.2441) and (kb|g.26751.CDS.4390)

5. cytochrome oxidase bd (menaquinol-8: 2 protons) (rxn10806_c0)
   0.5 O2 [cytosol_0] + 2 H+ [cytosol_0] + Menaquinol 8 [cytosol_0] -> H2O [cytosol_0] + 2 H+ [extracellular_0] + Menaquinone 8 [cytosol_0]
   Genes: kb|g.26751.CDS.4571

6. Hydrogenase (menaquinone8: 2 protons) (rxn10119_c0), EC 1.18.99.1
   2 H+ [cytosol_0] + H2 [cytosol_0] + Menaquinone 8 [cytosol_0] -> 2 H+ [extracellular_0] + Menaquinol 8 [cytosol_0]
   Genes: (kb|g.26751.CDS.1339 or kb|g.26751.CDS.1368) and (kb|g.26751.CDS.1484)

7. hydrogenase (ubiquinone-8: 2 protons) (rxn10118_c0), EC 1.18.99.1
   2 H+ [cytosol_0] + H2 [cytosol_0] + Ubiquinone-8 [cytosol_0] -> 2 H+ [extracellular_0] + Ubiquinol-8 [cytosol_0]
   Genes: (kb|g.26751.CDS.1339 or kb|g.26751.CDS.1368) and (kb|g.26751.CDS.1484)

8. Lead (Pb+2) ABC transporter (rxn10344_c0)
   H2O [cytosol_0] + ATP [cytosol_0] + Pb [cytosol_0] -> ADP [cytosol_0] + Phosphate [cytosol_0] + H+ [cytosol_0] + Pb [extracellular_0]
   Genes: kb|g.26751.CDS.2258 or kb|g.26751.CDS.1488

9. oligopeptide transporting ATPase (rxn05542_c0), EC 3.6.3.23, 3.A.1.5.-
   H2O [cytosol_0] + ATP [cytosol_0] + L-alanylglycine [extracellular_0] -> ADP [cytosol_0] + Phosphate [cytosol_0] + H+ [cytosol_0] + L-alanylglycine [cytosol_0]
   Genes: ((kb|g.26751.CDS.4170)) or ((kb|g.26751.CDS.2028 or kb|g.26751.CDS.759)) or ((kb|g.26751.CDS.2301 or kb|g.26751.CDS.2631 or kb|g.26751.CDS.3041))

10. deoxyuridine transport in via proton symport (rxn09685_c0)
   H+ [extracellular_0] + Deoxyuridine [extracellular_0] <-> H+ [cytosol_0] + Deoxyuridine [cytosol_0]
   Genes: kb|g.26751.CDS.114

11. Dipeptide transport via ABC system (ala-thr) (rxn05545_c0), EC 3.A.1.5.-
   H2O [cytosol_0] + ATP [cytosol_0] + ala-L-Thr-L [extracellular_0] -> ADP [cytosol_0] + Phosphate [cytosol_0] + H+ [cytosol_0] + ala-L-Thr-L [cytosol_0]
   Genes: ((kb|g.26751.CDS.4170)) or ((kb|g.26751.CDS.2028 or kb|g.26751.CDS.759)) or ((kb|g.26751.CDS.2301 or kb|g.26751.CDS.2631 or kb|g.26751.CDS.3041))

12. phosphate ABC transporter permease protein (rxn11268_c0)
   PPi [cytosol_0] + H+ [cytosol_0] -> PPi [extracellular_0] + H+ [extracellular_0]
   Genes: kb|g.26751.CDS.430

13. Dipeptide transport via ABC system (ala-glu) (rxn05541_c0), EC 3.A.1.5.-
   H2O [cytosol_0] + ATP [cytosol_0] + ala-L-glu-L [extracellular_0] -> ADP [cytosol_0] + Phosphate [cytosol_0] + H+ [cytosol_0] + ala-L-glu-L [cytosol_0]
   Genes: ((kb|g.26751.CDS.4170)) or ((kb|g.26751.CDS.759 or kb|g.26751.CDS.2028)) or ((kb|g.26751.CDS.2301 or kb|g.26751.CDS.2631 or kb|g.26751.CDS.3041))

14. Cadmium translocating P type ATPase (rxn05516_c0), EC 3.6.3.3, 3.6.3.46, 3.A.3.-.-
   H2O [cytosol_0] + ATP [cytosol_0] + Cd2+ [cytosol_0] -> ADP [cytosol_0] + Phosphate [cytosol_0] + H+ [cytosol_0] + Cd2+ [extracellular_0]
   Genes: kb|g.26751.CDS.2258 or kb|g.26751.CDS.1488

15. cadminum transport out via antiport (rxn05517_c0)
   H+ [extracellular_0] + K+ [extracellular_0] + Cd2+ [cytosol_0] <-> H+ [cytosol_0] + K+ [cytosol_0] + Cd2+ [extracellular_0]
   Genes: kb|g.26751.CDS.44

16. Cob(1)alamin transport via ABC system (rxn10147_c0), EC 3.6.3.33
   H2O [cytosol_0] + ATP [cytosol_0] + Cbl [extracellular_0] -> ADP [cytosol_0] + Phosphate [cytosol_0] + H+ [cytosol_0] + Cbl [cytosol_0]
   Genes: kb|g.26751.CDS.3005

17. INSt2r (rxn05316_c0)
   H+ [extracellular_0] + Inosine [extracellular_0] <-> H+ [cytosol_0] + Inosine [cytosol_0]
   Genes: kb|g.26751.CDS.114

18. H2Ot5 (rxn05319_c0)
   H2O [cytosol_0] -> H2O [extracellular_0]
   Genes: unknown gene

19. Transport of cytidine extracellular (rxn05198_c0)
   H+ [extracellular_0] + Cytidine [extracellular_0] <-> H+ [cytosol_0] + Cytidine [cytosol_0]
   Genes: kb|g.26751.CDS.114

20. calcium transport in/out via proton antiporter (rxn05514_c0), EC 2.A.19.-.-
   Ca2+ [cytosol_0] + H+ [extracellular_0] <-> Ca2+ [extracellular_0] + H+ [cytosol_0]
   Genes: kb|g.26751.CDS.1428

21. NAD(P) transhydrogenase (rxn10125_c0), EC 1.6.1.1
   NADH [cytosol_0] + NADP [cytosol_0] + 2 H+ [extracellular_0] <-> NAD [cytosol_0] + NADPH [cytosol_0] + 2 H+ [cytosol_0]
   Genes: (kb|g.26751.CDS.3892 or kb|g.26751.CDS.3493) and (kb|g.26751.CDS.3301)

22. nonpolar amino acid transporting ATPase (rxn05161_c0), EC 3.6.3.22
   H2O [cytosol_0] + ATP [cytosol_0] + L-Leucine [extracellular_0] -> ADP [cytosol_0] + Phosphate [cytosol_0] + H+ [cytosol_0] + L-Leucine [cytosol_0]
   Genes: ((kb|g.26751.CDS.2538)) or ((kb|g.26751.CDS.3719)) or ((kb|g.26751.CDS.344)) or ((kb|g.26751.CDS.634)) or ((kb|g.26751.CDS.4027))

23. Transport of thymidine extracellular (rxn05200_c0)
   H+ [extracellular_0] + Thymidine [extracellular_0] <-> H+ [cytosol_0] + Thymidine [cytosol_0]
   Genes: kb|g.26751.CDS.114

24. oligopeptide transporting ATPase (rxn05539_c0), EC 3.6.3.23, 3.A.1.5.-
   H2O [cytosol_0] + ATP [cytosol_0] + Cys-Gly [extracellular_0] -> ADP [cytosol_0] + Phosphate [cytosol_0] + H+ [cytosol_0] + Cys-Gly [cytosol_0]
   Genes: ((kb|g.26751.CDS.4170)) or ((kb|g.26751.CDS.2028 or kb|g.26751.CDS.759)) or ((kb|g.26751.CDS.3041 or kb|g.26751.CDS.2301 or kb|g.26751.CDS.2631))

25. Ammonia transport via diffusion (rxn05466_c0)
   NH3 [extracellular_0] <-> NH3 [cytosol_0]
   Genes: kb|g.26751.CDS.1397 or kb|g.26751.CDS.3900

26. iron (II) transport via ABC system (rxn05555_c0)
   H2O [cytosol_0] + ATP [cytosol_0] + Fe2+ [extracellular_0] -> ADP [cytosol_0] + Phosphate [cytosol_0] + H+ [cytosol_0] + Fe2+ [cytosol_0]
   Genes: kb|g.26751.CDS.3185

27. oligopeptide transporting ATPase (rxn05535_c0), EC 3.6.3.23, 3.A.1.5.-
   H2O [cytosol_0] + ATP [cytosol_0] + Gly-Met [extracellular_0] -> ADP [cytosol_0] + Phosphate [cytosol_0] + H+ [cytosol_0] + Gly-Met [cytosol_0]
   Genes: ((kb|g.26751.CDS.4170)) or ((kb|g.26751.CDS.2028 or kb|g.26751.CDS.759)) or ((kb|g.26751.CDS.2631 or kb|g.26751.CDS.2301 or kb|g.26751.CDS.3041))

28. phosphate transporting ATPase (rxn05145_c0), EC 3.6.3.27, 3.A.1.7.-, 7.3.2.1
   H2O [cytosol_0] + ATP [cytosol_0] + Phosphate [extracellular_0] <-> ADP [cytosol_0] + 2 Phosphate [cytosol_0] + H+ [cytosol_0]
   Genes: (kb|g.26751.CDS.2389 or kb|g.26751.CDS.2635) and (kb|g.26751.CDS.2215 or kb|g.26751.CDS.3746 or kb|g.26751.CDS.419 or kb|g.26751.CDS.2942 or kb|g.26751.CDS.2671) and (kb|g.26751.CDS.2100 or kb|g.26751.CDS.2503) and (kb|g.26751.CDS.2265 or kb|g.26751.CDS.2254 or kb|g.26751.CDS.1359)

29. cytochrome oxidase bo3 (ubiquinol-8: 2.5 protons) (rxn10113_c0)
   0.5 O2 [cytosol_0] + 2.5 H+ [cytosol_0] + Ubiquinol-8 [cytosol_0] -> H2O [cytosol_0] + 2.5 H+ [extracellular_0] + Ubiquinone-8 [cytosol_0]
   Genes: kb|g.26751.CDS.4571

30. Transport of deoxyadenosine extracellular (rxn05317_c0)
   H+ [extracellular_0] + Deoxyadenosine [extracellular_0] <-> H+ [cytosol_0] + Deoxyadenosine [cytosol_0]
   Genes: kb|g.26751.CDS.114

31. Uridine permease (rxn05199_c0)
   H+ [extracellular_0] + Uridine [extracellular_0] <-> H+ [cytosol_0] + Uridine [cytosol_0]
   Genes: kb|g.26751.CDS.114

32. oligopeptide transporting ATPase (rxn05533_c0), EC 3.6.3.23, 3.A.1.5.-
   H2O [cytosol_0] + ATP [cytosol_0] + ala-L-asp-L [extracellular_0] -> ADP [cytosol_0] + Phosphate [cytosol_0] + H+ [cytosol_0] + ala-L-asp-L [cytosol_0]
   Genes: ((kb|g.26751.CDS.4170)) or ((kb|g.26751.CDS.759 or kb|g.26751.CDS.2028)) or ((kb|g.26751.CDS.2301 or kb|g.26751.CDS.2631 or kb|g.26751.CDS.3041))

33. Transport of deoxycytidine extracellular (rxn05205_c0)
   H+ [extracellular_0] + Deoxycytidine [extracellular_0] <-> H+ [cytosol_0] + Deoxycytidine [cytosol_0]
   Genes: kb|g.26751.CDS.114

34. NADH dehydrogenase (demethylmenaquinone-8 & 2.8 protons) (rxn10124_c0), EC 1.6.5.3
   NADH [cytosol_0] + 3.8 H+ [cytosol_0] + 2-Demethylmenaquinone 8 [cytosol_0] <-> NAD [cytosol_0] + 2.8 H+ [extracellular_0] + 2-Demethylmenaquinol 8 [cytosol_0]
   Genes: (kb|g.26751.CDS.4948) and (kb|g.26751.CDS.4390) and (kb|g.26751.CDS.275 or kb|g.26751.CDS.522 or kb|g.26751.CDS.2441) and (kb|g.26751.CDS.2463) and (kb|g.26751.CDS.4313) and (kb|g.26751.CDS.4641 or kb|g.26751.CDS.2537)

35. Gly-Phe ABC transporters (rxn12850_c0), EC 3.A.1.5.-
   H2O [cytosol_0] + ATP [cytosol_0] + Gly-Phe [extracellular_0] -> ADP [cytosol_0] + Phosphate [cytosol_0] + H+ [cytosol_0] + Gly-Phe [cytosol_0]
   Genes: ((kb|g.26751.CDS.4170)) or ((kb|g.26751.CDS.2028 or kb|g.26751.CDS.759)) or ((kb|g.26751.CDS.3041 or kb|g.26751.CDS.2631 or kb|g.26751.CDS.2301))

36. spermidine transport via ABC system (rxn05175_c0), EC 3.6.3.31
   H2O [cytosol_0] + ATP [cytosol_0] + Spermidine [extracellular_0] -> ADP [cytosol_0] + Phosphate [cytosol_0] + H+ [cytosol_0] + Spermidine [cytosol_0]
   Genes: (kb|g.26751.CDS.287) and (kb|g.26751.CDS.540) and (kb|g.26751.CDS.1662) and (kb|g.26751.CDS.246 or kb|g.26751.CDS.257)

37. Gly-Cys ABC transporters (rxn12848_c0), EC 3.A.1.5.-
   H2O [cytosol_0] + ATP [cytosol_0] + Gly-Cys [extracellular_0] -> ADP [cytosol_0] + Phosphate [cytosol_0] + H+ [cytosol_0] + Gly-Cys [cytosol_0]
   Genes: ((kb|g.26751.CDS.4170)) or ((kb|g.26751.CDS.2028 or kb|g.26751.CDS.759)) or ((kb|g.26751.CDS.3041 or kb|g.26751.CDS.2631 or kb|g.26751.CDS.2301))

38. deoxyguanosine transport in via proton symport (rxn09688_c0)
   H+ [extracellular_0] + Deoxyguanosine [extracellular_0] <-> H+ [cytosol_0] + Deoxyguanosine [cytosol_0]
   Genes: kb|g.26751.CDS.114

39. putrescine transport via ABC system (rxn05163_c0), EC 3.6.3.31
   H2O [cytosol_0] + ATP [cytosol_0] + Putrescine [extracellular_0] -> ADP [cytosol_0] + Phosphate [cytosol_0] + H+ [cytosol_0] + Putrescine [cytosol_0]
   Genes: (kb|g.26751.CDS.1662) and (kb|g.26751.CDS.540) and (kb|g.26751.CDS.246 or kb|g.26751.CDS.257) and (kb|g.26751.CDS.287)

40. NADH dehydrogenase (ubiquinone-8 & 3.5 protons) (rxn10122_c0), EC 1.6.5.3
   NADH [cytosol_0] + 4.5 H+ [cytosol_0] + Ubiquinone-8 [cytosol_0] <-> NAD [cytosol_0] + 3.5 H+ [extracellular_0] + Ubiquinol-8 [cytosol_0]
   Genes: (kb|g.26751.CDS.4948) and (kb|g.26751.CDS.522 or kb|g.26751.CDS.275 or kb|g.26751.CDS.2441) and (kb|g.26751.CDS.4390) and (kb|g.26751.CDS.2463) and (kb|g.26751.CDS.4313) and (kb|g.26751.CDS.2537 or kb|g.26751.CDS.4641)

41. oligopeptide transporting ATPase (rxn05547_c0), EC 3.6.3.23, 3.A.1.5.-
   H2O [cytosol_0] + ATP [cytosol_0] + Gly-Gln [extracellular_0] -> ADP [cytosol_0] + Phosphate [cytosol_0] + H+ [cytosol_0] + Gly-Gln [cytosol_0]
   Genes: ((kb|g.26751.CDS.4170)) or ((kb|g.26751.CDS.2028 or kb|g.26751.CDS.759)) or ((kb|g.26751.CDS.3041 or kb|g.26751.CDS.2301 or kb|g.26751.CDS.2631))

42. deoxyinosine transport in via proton symport (rxn09687_c0)
   H+ [extracellular_0] + Deoxyinosine [extracellular_0] <-> H+ [cytosol_0] + Deoxyinosine [cytosol_0]
   Genes: kb|g.26751.CDS.114

43. L arabinose transport via ABC system (rxn05173_c0)
   H2O [cytosol_0] + ATP [cytosol_0] + L-Arabinose [extracellular_0] -> ADP [cytosol_0] + Phosphate [cytosol_0] + H+ [cytosol_0] + L-Arabinose [cytosol_0]
   Genes: kb|g.26751.CDS.4951

44. ATP phosphohydrolase disaccharide importing (rxn05608_c0), EC 3.6.3.18
   H2O [cytosol_0] + ATP [cytosol_0] + Amylotriose [extracellular_0] -> ADP [cytosol_0] + Phosphate [cytosol_0] + H+ [cytosol_0] + Amylotriose [cytosol_0]
   Genes: kb|g.26751.CDS.5306

45. ATP phosphohydrolase polar amino acid importing (rxn05152_c0), EC 3.6.3.21
   H2O [cytosol_0] + ATP [cytosol_0] + L-Aspartate [extracellular_0] -> ADP [cytosol_0] + Phosphate [cytosol_0] + L-Aspartate [cytosol_0] + H+ [cytosol_0]
   Genes: kb|g.26751.CDS.1788

46. K importing ATPase (rxn10168_c0), EC 3.6.3.10, 3.6.3.12, 7.2.2.d
   H2O [cytosol_0] + ATP [cytosol_0] + K+ [extracellular_0] -> ADP [cytosol_0] + Phosphate [cytosol_0] + H+ [cytosol_0] + K+ [cytosol_0]
   Genes: ((kb|g.26751.CDS.1558 or kb|g.26751.CDS.2691)) or ((kb|g.26751.CDS.1646 or kb|g.26751.CDS.2563)) or ((kb|g.26751.CDS.2458 or kb|g.26751.CDS.1400))

47. Maltose-ABC transport (rxn05170_c0), EC 3.6.3.18, 3.6.3.19, 3.A.1.1.-
   H2O [cytosol_0] + ATP [cytosol_0] + Maltose [extracellular_0] -> ADP [cytosol_0] + Phosphate [cytosol_0] + H+ [cytosol_0] + Maltose [cytosol_0]
   Genes: ((kb|g.26751.CDS.4951)) or ((kb|g.26751.CDS.5306))

48. L-lactate reversible transport via proton symport (rxn05602_c0)
   H+ [extracellular_0] + L-Lactate [extracellular_0] <-> H+ [cytosol_0] + L-Lactate [cytosol_0]
   Genes: kb|g.26751.CDS.4914

49. Arsenate transporter (rxn05506_c0)
   Arsenate [cytosol_0] -> Arsenate [extracellular_0]
   Genes: kb|g.26751.CDS.870

50. ATP phosphohydrolase polar amino acid importing (rxn05146_c0), EC 3.6.3.21
   H2O [cytosol_0] + ATP [cytosol_0] + L-Glutamate [extracellular_0] -> ADP [cytosol_0] + Phosphate [cytosol_0] + L-Glutamate [cytosol_0] + H+ [cytosol_0]
   Genes: kb|g.26751.CDS.1788

51. Glycine betaine transport via ABC system (rxn05181_c0), EC 3.A.1.12.-
   H2O [cytosol_0] + ATP [cytosol_0] + BET [extracellular_0] -> ADP [cytosol_0] + Phosphate [cytosol_0] + H+ [cytosol_0] + BET [cytosol_0]
   Genes: ((kb|g.26751.CDS.1716)) or ((kb|g.26751.CDS.1137))

52. Inorganic phosphate transporter (rxn05312_c0), EC 2.A.20.-.-
   Phosphate [cytosol_0] + H+ [cytosol_0] -> Phosphate [extracellular_0] + H+ [extracellular_0]
   Genes: kb|g.26751.CDS.430

53. Gly-Try ABC transporters (rxn12851_c0), EC 3.A.1.5.-
   H2O [cytosol_0] + ATP [cytosol_0] + Gly-Tyr [extracellular_0] -> ADP [cytosol_0] + Phosphate [cytosol_0] + H+ [cytosol_0] + Gly-Tyr [cytosol_0]
   Genes: ((kb|g.26751.CDS.4170)) or ((kb|g.26751.CDS.759 or kb|g.26751.CDS.2028)) or ((kb|g.26751.CDS.2631 or kb|g.26751.CDS.2301 or kb|g.26751.CDS.3041))

54. sulfate transporting ATPase (rxn05153_c0), EC 3.6.3.25
   H2O [cytosol_0] + ATP [cytosol_0] + Sulfate [extracellular_0] -> ADP [cytosol_0] + Phosphate [cytosol_0] + Sulfate [cytosol_0] + H+ [cytosol_0]
   Genes: (kb|g.26751.CDS.1555) and (kb|g.26751.CDS.133) and (kb|g.26751.CDS.1583) and (kb|g.26751.CDS.1004 or kb|g.26751.CDS.1666)

55. sulfate transport in via proton symport (rxn05651_c0), EC 2.A.53.-.-
   Sulfate [extracellular_0] + H+ [extracellular_0] <-> Sulfate [cytosol_0] + H+ [cytosol_0]
   Genes: kb|g.26751.CDS.3196

56. ATP phosphohydrolase ferric ion transporting (rxn05195_c0), EC 3.6.3.30, 7.2.2.e
   H2O [cytosol_0] + ATP [cytosol_0] + fe3 [extracellular_0] -> ADP [cytosol_0] + Phosphate [cytosol_0] + H+ [cytosol_0] + fe3 [cytosol_0]
   Genes: unknown gene

57. Proton sodium antiport (rxn05209_c0)
   H+ [cytosol_0] + Na+ [extracellular_0] <-> H+ [extracellular_0] + Na+ [cytosol_0]
   Genes: ((kb|g.26751.CDS.1128)) or ((kb|g.26751.CDS.3063)) or ((kb|g.26751.CDS.3063))

58. nonpolar amino acid transporting ATPase (rxn05165_c0), EC 3.6.3.22
   H2O [cytosol_0] + ATP [cytosol_0] + L-Proline [extracellular_0] -> ADP [cytosol_0] + Phosphate [cytosol_0] + H+ [cytosol_0] + L-Proline [cytosol_0]
   Genes: ((kb|g.26751.CDS.1716)) or ((kb|g.26751.CDS.1137))

59. cobalt transport in/out via permease (no H+) (rxn10474_c0)
   Co2+ [cytosol_0] <-> Co2+ [extracellular_0]
   Genes: kb|g.26751.CDS.4947

60. chlorideion transport out via diffusion (rxn10473_c0)
   Cl- [cytosol_0] <-> Cl- [extracellular_0]
   Genes: kb|g.26751.CDS.1782 or kb|g.26751.CDS.2091

61. Mercury (Hg+2) ABC transporter (rxn10343_c0)
   H2O [cytosol_0] + ATP [cytosol_0] + Hg2+ [cytosol_0] -> ADP [cytosol_0] + Phosphate [cytosol_0] + H+ [cytosol_0] + Hg2+ [extracellular_0]
   Genes: kb|g.26751.CDS.1488 or kb|g.26751.CDS.2258

62. oligopeptide transporting ATPase (rxn05544_c0), EC 3.6.3.23, 3.A.1.5.-
   H2O [cytosol_0] + ATP [cytosol_0] + Ala-Leu [extracellular_0] -> ADP [cytosol_0] + Phosphate [cytosol_0] + H+ [cytosol_0] + Ala-Leu [cytosol_0]
   Genes: ((kb|g.26751.CDS.4170)) or ((kb|g.26751.CDS.2028 or kb|g.26751.CDS.759)) or ((kb|g.26751.CDS.3041 or kb|g.26751.CDS.2631 or kb|g.26751.CDS.2301))

63. oligopeptide transporting ATPase (rxn05537_c0), EC 3.6.3.23
   H2O [cytosol_0] + ATP [cytosol_0] + gly-asp-L [extracellular_0] -> ADP [cytosol_0] + Phosphate [cytosol_0] + H+ [cytosol_0] + gly-asp-L [cytosol_0]
   Genes: ((kb|g.26751.CDS.4170)) or ((kb|g.26751.CDS.759 or kb|g.26751.CDS.2028)) or ((kb|g.26751.CDS.3041 or kb|g.26751.CDS.2301 or kb|g.26751.CDS.2631))

64. nitrate transport in via proton symport (rxn05627_c0)
   H+ [extracellular_0] + Nitrate [extracellular_0] <-> H+ [cytosol_0] + Nitrate [cytosol_0]
   Genes: kb|g.26751.CDS.4322

65. Nitrate reductase (Ubiquinol-8) (rxn10120_c0), EC 1.7.99.4
   2 H+ [cytosol_0] + Nitrate [cytosol_0] + Ubiquinol-8 [cytosol_0] -> H2O [cytosol_0] + 2 H+ [extracellular_0] + Nitrite [cytosol_0] + Ubiquinone-8 [cytosol_0]
   Genes: kb|g.26751.CDS.4438

66. Hydrogenase (Demethylmenaquinone-8: 2 protons) (rxn10117_c0), EC 1.18.99.1
   2 H+ [cytosol_0] + H2 [cytosol_0] + 2-Demethylmenaquinone 8 [cytosol_0] -> 2 H+ [extracellular_0] + 2-Demethylmenaquinol 8 [cytosol_0]
   Genes: (kb|g.26751.CDS.1339 or kb|g.26751.CDS.1368) and (kb|g.26751.CDS.1484)

67. Dipeptide transport via ABC system (gly-pro-L) (rxn05538_c0), EC 3.A.1.5.-
   H2O [cytosol_0] + ATP [cytosol_0] + gly-pro-L [extracellular_0] -> ADP [cytosol_0] + Phosphate [cytosol_0] + H+ [cytosol_0] + gly-pro-L [cytosol_0]
   Genes: ((kb|g.26751.CDS.4170)) or ((kb|g.26751.CDS.759 or kb|g.26751.CDS.2028)) or ((kb|g.26751.CDS.3041 or kb|g.26751.CDS.2301 or kb|g.26751.CDS.2631))

68. cytochrome-c oxidase (H+/e- = 2) (rxn10043_c0), EC 1.9.3.1
   0.5 O2 [cytosol_0] + 6 H+ [cytosol_0] + 2 Cytochrome c2+ [cytosol_0] <-> H2O [cytosol_0] + 4 H+ [extracellular_0] + 2 Cytochrome c3+ [cytosol_0]
   Genes: (kb|g.26751.CDS.3846 or kb|g.26751.CDS.5113 or kb|g.26751.CDS.202) and (kb|g.26751.CDS.259 or kb|g.26751.CDS.3184 or kb|g.26751.CDS.4982) and (kb|g.26751.CDS.3455 or kb|g.26751.CDS.5196 or kb|g.26751.CDS.389)

69. thiosulfate transport via ABC system (rxn05176_c0), EC 3.6.3.25, 7.3.2.d
   H2O [cytosol_0] + ATP [cytosol_0] + H2S2O3 [extracellular_0] -> ADP [cytosol_0] + Phosphate [cytosol_0] + H+ [cytosol_0] + H2S2O3 [cytosol_0]
   Genes: ((kb|g.26751.CDS.1666 or kb|g.26751.CDS.1004)) or ((kb|g.26751.CDS.133))

70. maltohexaose transport via ABC system (rxn10174_c0)
   H2O [cytosol_0] + ATP [cytosol_0] + Maltohexaose [extracellular_0] -> ADP [cytosol_0] + Phosphate [cytosol_0] + H+ [cytosol_0] + Maltohexaose [cytosol_0]
   Genes: kb|g.26751.CDS.5306

71. Gly-Leu ABC transporters (rxn12849_c0), EC 3.A.1.5.-
   H2O [cytosol_0] + ATP [cytosol_0] + Gly-Leu [extracellular_0] -> ADP [cytosol_0] + Phosphate [cytosol_0] + H+ [cytosol_0] + Gly-Leu [cytosol_0]
   Genes: ((kb|g.26751.CDS.4170)) or ((kb|g.26751.CDS.759 or kb|g.26751.CDS.2028)) or ((kb|g.26751.CDS.3041 or kb|g.26751.CDS.2301 or kb|g.26751.CDS.2631))

72. nonpolar amino acid transporting ATPase (rxn05179_c0), EC 3.6.3.22
   H2O [cytosol_0] + ATP [cytosol_0] + L-Isoleucine [extracellular_0] -> ADP [cytosol_0] + Phosphate [cytosol_0] + H+ [cytosol_0] + L-Isoleucine [cytosol_0]
   Genes: ((kb|g.26751.CDS.2538)) or ((kb|g.26751.CDS.3719)) or ((kb|g.26751.CDS.344)) or ((kb|g.26751.CDS.634)) or ((kb|g.26751.CDS.4027))

73. Biotin ABC transporter (rxn05223_c0)
   H2O [cytosol_0] + ATP [cytosol_0] + BIOT [extracellular_0] -> ADP [cytosol_0] + Phosphate [cytosol_0] + H+ [cytosol_0] + BIOT [cytosol_0]
   Genes: kb|g.26751.CDS.92

74. potassium transport out via proton antiport (rxn05596_c0), EC 2.A.37.-.-
   H+ [extracellular_0] + K+ [cytosol_0] <-> H+ [cytosol_0] + K+ [extracellular_0]
   Genes: ((kb|g.26751.CDS.5236)) or ((kb|g.26751.CDS.4963))

75. ABC type manganese permease complex (rxn05149_c0), EC 3.6.3.35, 3.A.1.15.-, 7.2.2.c
   H2O [cytosol_0] + ATP [cytosol_0] + Mn2+ [extracellular_0] -> ADP [cytosol_0] + Phosphate [cytosol_0] + Mn2+ [cytosol_0] + H+ [cytosol_0]
   Genes: kb|g.26751.CDS.1649

76. O2 transport via diffusion (rxn05468_c0)
   O2 [extracellular_0] <-> O2 [cytosol_0]
   Genes: unknown gene

77. Dipeptide transport via ABC system (gly-glu) (rxn05534_c0)
   H2O [cytosol_0] + ATP [cytosol_0] + gly-glu-L [extracellular_0] -> ADP [cytosol_0] + Phosphate [cytosol_0] + H+ [cytosol_0] + gly-glu-L [cytosol_0]
   Genes: ((kb|g.26751.CDS.4170)) or ((kb|g.26751.CDS.2028 or kb|g.26751.CDS.759)) or ((kb|g.26751.CDS.3041 or kb|g.26751.CDS.2301 or kb|g.26751.CDS.2631))

78. oligopeptide transporting ATPase (rxn05540_c0), EC 3.6.3.23, 3.A.1.5.-
   H2O [cytosol_0] + ATP [cytosol_0] + Ala-Gln [extracellular_0] -> ADP [cytosol_0] + Phosphate [cytosol_0] + H+ [cytosol_0] + Ala-Gln [cytosol_0]
   Genes: ((kb|g.26751.CDS.4170)) or ((kb|g.26751.CDS.759 or kb|g.26751.CDS.2028)) or ((kb|g.26751.CDS.2301 or kb|g.26751.CDS.2631 or kb|g.26751.CDS.3041))

79. Dipeptide transport via ABC system (met-ala) (rxn05536_c0), EC 3.A.1.5.-
   H2O [cytosol_0] + ATP [cytosol_0] + met-L-ala-L [extracellular_0] -> ADP [cytosol_0] + Phosphate [cytosol_0] + H+ [cytosol_0] + met-L-ala-L [cytosol_0]
   Genes: ((kb|g.26751.CDS.4170)) or ((kb|g.26751.CDS.2028 or kb|g.26751.CDS.759)) or ((kb|g.26751.CDS.2301 or kb|g.26751.CDS.2631 or kb|g.26751.CDS.3041))

80. nonpolar amino acid transporting ATPase (rxn05168_c0), EC 3.6.3.22
   H2O [cytosol_0] + ATP [cytosol_0] + L-Valine [extracellular_0] -> ADP [cytosol_0] + Phosphate [cytosol_0] + H+ [cytosol_0] + L-Valine [cytosol_0]
   Genes: ((kb|g.26751.CDS.2538)) or ((kb|g.26751.CDS.3719)) or ((kb|g.26751.CDS.344)) or ((kb|g.26751.CDS.634)) or ((kb|g.26751.CDS.4027))

81. Dipeptide transport via ABC system (gly-asn) (rxn05546_c0), EC 3.A.1.5.-
   H2O [cytosol_0] + ATP [cytosol_0] + gly-asn-L [extracellular_0] -> ADP [cytosol_0] + Phosphate [cytosol_0] + H+ [cytosol_0] + gly-asn-L [cytosol_0]
   Genes: ((kb|g.26751.CDS.4170)) or ((kb|g.26751.CDS.2028 or kb|g.26751.CDS.759)) or ((kb|g.26751.CDS.2631 or kb|g.26751.CDS.2301 or kb|g.26751.CDS.3041))

82. Potassium uptake (rxn05206_c0), EC 1.A.1.-.-
   K+ [extracellular_0] <-> K+ [cytosol_0]
   Genes: kb|g.26751.CDS.148

83. oligopeptide transporting ATPase (rxn05543_c0), EC 3.6.3.23, 3.A.1.5.-
   H2O [cytosol_0] + ATP [cytosol_0] + Ala-His [extracellular_0] -> ADP [cytosol_0] + Phosphate [cytosol_0] + H+ [cytosol_0] + Ala-His [cytosol_0]
   Genes: ((kb|g.26751.CDS.4170)) or ((kb|g.26751.CDS.759 or kb|g.26751.CDS.2028)) or ((kb|g.26751.CDS.3041 or kb|g.26751.CDS.2301 or kb|g.26751.CDS.2631))

84. CO2 transporter via diffusion (rxn05467_c0)
   CO2 [extracellular_0] <-> CO2 [cytosol_0]
   Genes: unknown gene

85. D-Glucose-ABC transport (rxn05147_c0), EC 7.5.2.-
   H2O [cytosol_0] + ATP [cytosol_0] + D-Glucose [extracellular_0] -> ADP [cytosol_0] + Phosphate [cytosol_0] + D-Glucose [cytosol_0] + H+ [cytosol_0]
   Genes: kb|g.26751.CDS.4951

86. Trimetaphosphate transport in via proton symport (rxn05722_c0)
   H+ [extracellular_0] + Thiamine phosphate [extracellular_0] -> H+ [cytosol_0] + Thiamine phosphate [cytosol_0]
   Genes: unknown gene

87. Fatty acid permease (rxn13160_c0)
   ddca [extracellular_0] -> ddca [cytosol_0]
   Genes: unknown gene

88. Tetradecanoate transport via proton symport (rxn10163_c0)
   H+ [extracellular_0] + Myristic acid [extracellular_0] -> Myristic acid [cytosol_0] + H+ [cytosol_0]
   Genes: unknown gene

89. M-diaminopimelic acid ABC transport (rxn10145_c0), EC 7.4.2.-
   H2O [cytosol_0] + meso-2,6-Diaminopimelate [extracellular_0] + ATP [cytosol_0] -> meso-2,6-Diaminopimelate [cytosol_0] + H+ [cytosol_0] + Phosphate [cytosol_0] + ADP [cytosol_0]
   Genes: unknown gene

90. Copper transport via ABC system (rxn10481_c0)
   H2O [cytosol_0] + ATP [cytosol_0] + Cu2+ [extracellular_0] -> ADP [cytosol_0] + Phosphate [cytosol_0] + Cu2+ [cytosol_0] + H+ [cytosol_0]
   Genes: kb|g.26751.CDS.2258 or kb|g.26751.CDS.1488

91. Copper transporting ATPase (rxn05528_c0), EC 3.6.3.-, 3.6.3.4, 3.A.3.-.-
   H2O [cytosol_0] + ATP [cytosol_0] + Cu2+ [cytosol_0] -> ADP [cytosol_0] + Phosphate [cytosol_0] + Cu2+ [extracellular_0] + H+ [cytosol_0]
   Genes: kb|g.26751.CDS.1488 or kb|g.26751.CDS.2258

92. zinc transport via ABC system (rxn05150_c0), EC 3.A.1.15.-, 7.2.2.s
   H2O [cytosol_0] + ATP [cytosol_0] + Zn2+ [extracellular_0] -> ADP [cytosol_0] + Phosphate [cytosol_0] + Zn2+ [cytosol_0] + H+ [cytosol_0]
   Genes: kb|g.26751.CDS.1479 or kb|g.26751.CDS.555 or kb|g.26751.CDS.863

93. ZN2t4 (rxn05315_c0)
   Zn2+ [cytosol_0] + H+ [extracellular_0] + K+ [extracellular_0] <-> Zn2+ [extracellular_0] + H+ [cytosol_0] + K+ [cytosol_0]
   Genes: kb|g.26751.CDS.44

94. Mg2 importing ATPase (rxn10571_c0), EC 3.6.3.2, 7.2.2.m
   H2O [cytosol_0] + ATP [cytosol_0] + Mg [extracellular_0] -> ADP [cytosol_0] + Phosphate [cytosol_0] + H+ [cytosol_0] + Mg [cytosol_0]
   Genes: unknown gene

95. magnesium transport in/out via permease (no H+) (rxn05616_c0), EC 1.A.35.-.-
   Mg [cytosol_0] <-> Mg [extracellular_0]
   Genes: kb|g.26751.CDS.4947